Tyrosine metabolism - Edwardsiella sp. EA181011
KEGG pathway edw00350
Organism: Edwardsiella sp. EA181011 (Prokaryotes > Bacteria > Enterobacteria > Edwardsiella)
Derived from the reference map by orthology, which does not show that the pathway is active here.
Only part of this genome's gene assignments is listed here.
Class: Metabolism > Amino acid metabolism

[Homoprotocatechuate degradation, homoprotocatechuate => 2-oxohept-3-enedioate (module M00533, complete in this genome)]
(1) 3,4-Dihydroxyphenylacetate <=> 2-Hydroxy-5-carboxymethylmuconate semialdehyde. 3,4-Dihydroxyphenylacetate + Oxygen <=> 2-Hydroxy-5-carboxymethylmuconate semialdehyde (R03303, EC 1.13.11.15). Catalysed by 3,4-dihydroxyphenylacetate 2,3-dioxygenase: QY76_13785.
(2) 2-Hydroxy-5-carboxymethylmuconate semialdehyde <=> 5-Carboxymethyl-2-hydroxymuconate. 2-Hydroxy-5-carboxymethylmuconate semialdehyde + NAD+ + H2O <=> 5-Carboxymethyl-2-hydroxymuconate + NADH + H+ (R04418, EC 1.2.1.60). Catalysed by 5-carboxymethyl-2-hydroxymuconic-semialdehyde dehydrogenase: QY76_13790.
(3) 5-Carboxymethyl-2-hydroxymuconate <=> 5-Carboxy-2-oxohept-3-enedioate (R04379, EC 5.3.3.10). Catalysed by 5-carboxymethyl-2-hydroxymuconate isomerase: QY76_13780.
(4) 5-Carboxy-2-oxohept-3-enedioate => 2-Hydroxyhepta-2,4-dienedioate. 5-Carboxy-2-oxohept-3-enedioate <=> 2-Hydroxyhepta-2,4-dienedioate + CO2 (R04380, EC 4.1.1.68). Catalysed by 5-oxopent-3-ene-1,2,5-tricarboxylate decarboxylase / 2-hydroxyhepta-2,4-diene-1,7-dioate isomerase: QY76_13795, QY76_13800.
(5) 2-Hydroxyhepta-2,4-dienedioate <=> 2-Oxohept-3-enedioate. 2-Oxohept-3-enedioate <=> 2-Hydroxyhepta-2,4-dienedioate (R04134, EC 5.3.3.-). Catalysed by 5-oxopent-3-ene-1,2,5-tricarboxylate decarboxylase / 2-hydroxyhepta-2,4-diene-1,7-dioate isomerase: QY76_13795, QY76_13800.

[Further reactions]
- L-Tyrosine <=> 3-(4-Hydroxyphenyl)pyruvate. L-Tyrosine + 2-Oxoglutarate <=> 3-(4-Hydroxyphenyl)pyruvate + L-Glutamate (R00734, EC 2.6.1.1, 2.6.1.9). Catalysed by aspartate aminotransferase: QY76_14065; histidinol-phosphate aminotransferase: QY76_08950.
- 4-Hydroxyphenylacetate => 3,4-Dihydroxyphenylacetate. 4-Hydroxyphenylacetate + Oxygen + NADH + H+ <=> 3,4-Dihydroxyphenylacetate + NAD+ + H2O (R02698, EC 1.14.14.9). Catalysed by 4-hydroxyphenylacetate 3-monooxygenase: QY76_13810.
- 2,4-Dihydroxyhept-2-enedioate => Succinate semialdehyde. Succinate semialdehyde + Pyruvate <=> 2,4-Dihydroxyhept-2-enedioate (R01647, EC 4.1.2.52). Catalysed by 4-hydroxy-2-oxoheptanedioate aldolase: QY76_01355, QY76_10430, QY76_13760.
- Succinate semialdehyde => Succinate. Succinate semialdehyde + NAD+ + H2O <=> Succinate + NADH + H+ (R00713, EC 1.2.1.16). Catalysed by succinate-semialdehyde dehydrogenase / glutarate-semialdehyde dehydrogenase: gabD (QY76_13770).
- Succinate semialdehyde => Succinate. Succinate semialdehyde + NADP+ + H2O <=> Succinate + NADPH + H+ (R00714, EC 1.2.1.16, 1.2.1.79). Catalysed by succinate-semialdehyde dehydrogenase / glutarate-semialdehyde dehydrogenase: gabD.
- 3,4-Dihydroxyphenylethyleneglycol <=> 3,4-Dihydroxymandelaldehyde. 3,4-Dihydroxyphenylethyleneglycol + NAD+ <=> 3,4-Dihydroxymandelaldehyde + NADH + H+ (R04880, EC 1.1.1.1). Catalysed by acetaldehyde dehydrogenase / alcohol dehydrogenase: QY76_12395; alcohol dehydrogenase: QY76_16480.

[Modules complete in this genome]
- Homoprotocatechuate degradation, homoprotocatechuate => 2-oxohept-3-enedioate (M00533)
